One subsystem of KBase model GCF_000284095.1, a genome-scale metabolic model of Selenomonas ruminantium subsp. lactilytica TAM6421: 49 reactions and 30 genes.
The model file names no subsystems; reactions are grouped by the subsystem or pathway that their identifiers have in BiGG, VMH, KEGG or MetaCyc, so a group may be only a fragment of its pathway.

1. ATP:AMP phosphotransferase, EC 2.7.4.3
   ATP + AMP + H+ <-> 2 ADP  (cytosol)
   Genes: SELR_RS03695

2. 1-(5-Phospho-D-ribosyl)-5-amino-4-imidazolecarboxylate carboxy-lyase, EC 4.1.1.21
   H+ + 5'-Phosphoribosyl-4-carboxy-5-aminoimidazole -> CO2 + AIR  (cytosol)
   Genes: SELR_RS03885 or SELR_RS03885

3. 2-(Formamido)-N1-(5-phosphoribosyl)acetamidine cyclo-ligase (ADP-forming), EC 6.3.3.1
   ATP + 5'-Phosphoribosylformylglycinamidine <-> ADP + Phosphate + H+ + AIR  (cytosol)
   Genes: SELR_RS03895

4. 2'-Deoxyguanosine 5'-monophosphate phosphohydrolase, EC 3.1.3.5
   H2O + dGMP -> Phosphate + Deoxyguanosine  (cytosol)
   Genes: SELR_RS05965

5. dGTP triphosphohydrolase, EC 3.1.5.1
   H2O + dGTP <-> Deoxyguanosine + Triphosphate  (cytosol)
   Genes: SELR_RS09570

6. Deoxyguanosine:orthophosphate ribosyltransferase, EC 2.4.2.1, 2.4.2.4
   Phosphate + Deoxyguanosine <-> Guanine + deoxyribose-1-phosphate  (cytosol)
   Genes: SELR_RS11680 and SELR_RS10960

7. guanosine:phosphate alpha-D-ribosyltransferase, EC 2.4.2.1, 2.4.2.15
   Phosphate + Guanosine <-> Guanine + Ribose 1-phosphate  (cytosol)
   Genes: SELR_RS11680 and SELR_RS10960

8. GMP:diphosphate 5-phospho-alpha-D-ribosyltransferase, EC 2.4.2.22, 2.4.2.7, 2.4.2.8
   PRPP + Guanine -> PPi + H+ + GMP  (cytosol)
   Genes: SELR_RS11045

9. Guanosine 5'-monophosphate phosphohydrolase, EC 3.1.3.5
   H2O + GMP -> Phosphate + Guanosine  (cytosol)
   Genes: SELR_RS05965

10. ATP:GMP phosphotransferase, EC 2.7.4.8
   ATP + H+ + GMP <-> ADP + GDP  (cytosol)
   Genes: SELR_RS08030

11. inosine:phosphate alpha-D-ribosyltransferase, EC 2.4.2.1, 2.4.2.15
   Phosphate + Inosine <-> HYXN + Ribose 1-phosphate  (cytosol)
   Genes: SELR_RS11680 and SELR_RS10960

12. IMP:diphosphate phospho-D-ribosyltransferase, EC 2.4.2.8
   PRPP + HYXN -> PPi + H+ + IMP  (cytosol)
   Genes: SELR_RS11045

13. IMP:L-aspartate ligase (GDP-forming), EC 6.3.4.4
   GTP + L-Aspartate + IMP -> Phosphate + GDP + 2 H+ + Adenylosuccinate  (cytosol)
   Genes: SELR_RS01180

14. N6-(1,2-dicarboxyethyl)AMP AMP-lyase (fumarate-forming), EC 4.3.2.2
   Adenylosuccinate <-> AMP + Fumarate  (cytosol)
   Genes: SELR_RS01175

15. 1-(5'-Phosphoribosyl)-5-amino-4-(N-succinocarboxamide)-imidazole AMP-lyase, EC 4.3.2.2
   SAICAR <-> H+ + Fumarate + AICAR  (cytosol)
   Genes: SELR_RS01175

16. 10-Formyltetrahydrofolate:5'-phosphoribosyl-5-amino-4-imidazolecarboxamide formyltransferase, EC 2.1.2.3
   10-Formyltetrahydrofolate + AICAR <-> Tetrahydrofolate + FAICAR  (cytosol)
   Genes: SELR_RS14360

17. 10-Formyltetrahydrofolate:5'-phosphoribosylglycinamide formyltransferase, EC 2.1.2.2
   10-Formyltetrahydrofolate + GAR <-> H+ + Tetrahydrofolate + N-Formyl-GAR  (cytosol)
   Genes: SELR_RS03900

18. 5'-Phosphoribosylformylglycinamide:L-glutamine amido-ligase (ADP-forming), EC 6.3.5.3
   H2O + ATP + L-Glutamine + N-Formyl-GAR -> ADP + Phosphate + L-Glutamate + H+ + 5'-Phosphoribosylformylglycinamidine  (cytosol)
   Genes: SELR_RS04970

19. IMP 1,2-hydrolase (decyclizing), EC 2.1.2.3, 3.5.4.10
   H2O + IMP <-> FAICAR  (cytosol)
   Genes: SELR_RS14360

20. Inosine 5'-monophosphate phosphohydrolase, EC 3.1.3.5, 3.1.3.99
   H2O + IMP -> Phosphate + Inosine  (cytosol)
   Genes: SELR_RS05965

21. IMP:NAD+ oxidoreductase, EC 1.1.1.205
   H2O + NAD + IMP <-> NADH + H+ + XMP  (cytosol)
   Genes: SELR_RS03790

22. Xanthosine-5'-phosphate:L-glutamine amido-ligase (AMP-forming), EC 6.3.5.2
   H2O + ATP + L-Glutamine + XMP -> PPi + AMP + L-Glutamate + 3 H+ + GMP  (cytosol)
   Genes: SELR_RS02340

23. Xanthosine 5'-phosphate phosphohydrolase, EC 3.1.3.5
   H2O + XMP -> Phosphate + Xanthosine  (cytosol)
   Genes: SELR_RS05965

24. Xanthosine:orthophosphate ribosyltransferase, EC 2.4.2.-, 2.4.2.1
   Phosphate + Xanthosine <-> XAN + Ribose 1-phosphate  (cytosol)
   Genes: SELR_RS11680 and SELR_RS10960

25. XMP:pyrophosphate phosphoribosyltransferase, EC 2.4.2.22, 2.4.2.8
   PRPP + XAN -> PPi + H+ + XMP  (cytosol)
   Genes: SELR_RS11045 or SELR_RS00690

26. Adenosine:phosphate alpha-D-ribosyltransferase, EC 2.4.2.1
   Phosphate + Adenosine <-> Adenine + Ribose 1-phosphate  (cytosol)
   Genes: SELR_RS11680 and SELR_RS10960

27. AMP:diphosphate phospho-D-ribosyltransferase, EC 2.4.2.7, 2.4.2.8
   PRPP + Adenine -> PPi + AMP + H+  (cytosol)
   Genes: SELR_RS06075

28. Deoxyadenosine:orthophosphate ribosyltransferase, EC 2.4.2.1
   Phosphate + Deoxyadenosine <-> Adenine + deoxyribose-1-phosphate  (cytosol)
   Genes: SELR_RS11680 and SELR_RS10960

29. Deoxyinosine:orthophosphate ribosyltransferase, EC 2.4.2.1, 2.4.2.4
   Phosphate + Deoxyinosine <-> HYXN + deoxyribose-1-phosphate  (cytosol)
   Genes: SELR_RS11680 and SELR_RS10960

30. 2'-Deoxyguanosine 5'-triphosphate:oxydized-thioredoxin 2'-oxidoreductase, EC 1.17.4.2
   GTP + trdrd -> H2O + dGTP + trdox  (cytosol)
   Genes: SELR_RS05725 and SELR_RS04030 and SELR_RS12650

31. ATP:dGDP phosphotransferase, EC 2.7.4.6
   ATP + dGDP <-> ADP + dGTP  (cytosol)
   Genes: SELR_RS08170

32. rxn04457
   5-Hydroxy-2-oxo-4-ureido-2,5-dihydro-1H-imidazole-5-carboxylate -> CO2 + (R)-Allantoin  (cytosol)

33. 5-phosphoribosylamine:diphosphate phospho-alpha-D-ribosyltransferase (glutamate-amidating), EC 2.4.2.14
   H2O + L-Glutamine + PRPP -> PPi + L-Glutamate + H+ + 5-Phosphoribosylamine  (cytosol)
   Genes: SELR_RS03890

34. 5-Phospho-D-ribosylamine:glycine ligase (ADP-forming), EC 6.3.4.13
   ATP + Glycine + 5-Phosphoribosylamine -> ADP + Phosphate + H+ + GAR  (cytosol)
   Genes: SELR_RS03910

35. ATP:GDP phosphotransferase, EC 2.7.4.6
   ATP + GDP <-> ADP + GTP  (cytosol)
   Genes: SELR_RS08170

36. Adenosine 5'-monophosphate phosphohydrolase, EC 3.1.3.5
   H2O + AMP -> Phosphate + Adenosine  (cytosol)
   Genes: SELR_RS05965

37. ATP:(d)GMP phosphotransferase, EC 2.7.4.12, 2.7.4.8
   ATP + H+ + dGMP <-> ADP + dGDP  (cytosol)
   Genes: SELR_RS08030

38. 1-(5-Phosphoribosyl)-5-amino-4-carboxyimidazole:L-aspartate ligase (ADP-forming), EC 6.3.2.6
   ATP + L-Aspartate + 5'-Phosphoribosyl-4-carboxy-5-aminoimidazole -> ADP + Phosphate + H+ + SAICAR  (cytosol)
   Genes: SELR_RS03880

39. ATP:IDP phosphotransferase, EC 2.7.4.6
   ATP + IDP <-> ADP + ITP  (cytosol)
   Genes: SELR_RS08170

40. ADPribose ribophosphohydrolase, EC 3.6.1.-, 3.6.1.13, 3.6.1.21
   H2O + ADPribose -> AMP + 2 H+ + ribose-5-phosphate  (cytosol)
   Genes: SELR_RS07565

41. ATP:sulfate adenylyltransferase, EC 2.7.7.4
   ATP + Sulfate <-> PPi + APS  (cytosol)
   Genes: SELR_RS14000 or SELR_RS13995

42. ATP:adenylylsulfate 3'-phosphotransferase, EC 2.7.1.25
   ATP + APS <-> ADP + 3-phosphoadenylylsulfate + H+  (cytosol)
   Genes: SELR_RS13995

43. ATP:GTP 3'-diphosphotransferase, EC 2.7.6.5
   ATP + GTP <-> AMP + 2 H+ + Guanosine 5'-triphosphate,3'-diphosphate  (cytosol)
   Genes: SELR_RS04890

44. ATP:dAMP phosphotransferase, EC 2.7.4.11, 2.7.4.3
   ATP + H+ + dAMP <-> ADP + dADP  (cytosol)
   Genes: SELR_RS03695

45. ATP:dADP phosphotransferase, EC 2.7.4.6
   ATP + dADP <-> ADP + dATP  (cytosol)
   Genes: SELR_RS08170

46. 2',3'-Cyclic AMP 3'-nucleotidohydrolase, EC 3.1.4.16
   H2O + 2',3'-Cyclic AMP -> H+ + 3'-AMP  (cytosol)
   Genes: SELR_RS14220

47. 2',3'-Cyclic GMP 3'-nucleotidohydrolase, EC 3.1.4.16
   H2O + 2',3'-Cyclic GMP -> H+ + Gp  (cytosol)
   Genes: SELR_RS14220

48. 2'-Deoxyadenosine 5'-monophosphate phosphohydrolase, EC 3.1.3.5
   H2O + dAMP -> Phosphate + Deoxyadenosine  (cytosol)
   Genes: SELR_RS05965

49. 2'-Deoxyadenosine 5'-triphosphate:oxydized-thioredoxin 2'-oxidoreductase, EC 1.17.4.2
   ATP + trdrd -> H2O + dATP + trdox  (cytosol)
   Genes: SELR_RS05725 and SELR_RS04030 and SELR_RS12650

Subsystem: Purine metabolism